Secondary bile acid biosynthesis - Bifidobacterium breve UCC2003
KEGG pathway bbru00121
Organism: Bifidobacterium breve UCC2003 (Prokaryotes > Bacteria > Actinomycetota > Bifidobacterium)
Genes are placed on KEGG's reference pathway by orthology. The organism may not use every step.
Class: Metabolism > Lipid metabolism

[Genes]
cbh (Bbr_0971): Choloylglycine hydrolase [K01442; EC 3.5.1.24]
